One subsystem of SRR9220459.asm1 (Gibbons-Lab/2021_microbiome_course_data), a genome-scale metabolic model of an organism or community that the file does not name: 4 reactions and 6 genes.
The model file names no subsystems; reactions are grouped by the subsystem or pathway that their identifiers have in BiGG, VMH, KEGG or MetaCyc, so a group may be only a fragment of its pathway.

reaction | equation | compartment | EC | gene rule | PMID
Fatty acid biosynthesis (n-C14:1) | Dodecanoyl-ACP (n-C12:0ACP) + 2 H+ + Malonyl-[acyl-carrier protein] + Nicotinamide adenine dinucleotide phosphate - reduced -> Acyl carrier protein + CO2 + H2O + Nicotinamide adenine dinucleotide phosphate + Cis-tetradec-7-enoyl-[acyl-carrier protein] (n-C14:1) | cytosol | - | (k141_283_5 and k141_42_1 and k141_61_30 and k141_61_32) or (k141_42_1 and k141_61_30 and k141_61_31 and k141_61_32) | -
B-ketoacyl synthetase (octadecanoate) | Acetyl-CoA + 23 H+ + 8 Malonyl CoA + 16 Nicotinamide adenine dinucleotide phosphate - reduced -> 8 CO2 + 9 Coenzyme A + 7 H2O + 16 Nicotinamide adenine dinucleotide phosphate + Octadecanoate (n-C18:0) | cytosol | 2.3.1.41 | (k141_61_30 and k141_61_31 and k141_61_32) or (k141_61_30 and k141_61_31 and k141_61_32 and k141_61_34) | -
B-ketoacyl synthetase (n-C18:1) | Acetyl-CoA + 22 H+ + 8 Malonyl CoA + 15 Nicotinamide adenine dinucleotide phosphate - reduced -> 8 CO2 + 9 Coenzyme A + 7 H2O + 15 Nicotinamide adenine dinucleotide phosphate + Octadecenoate (n-C18:1) | cytosol | - | (k141_61_30 and k141_61_31 and k141_61_32) or (k141_61_30 and k141_61_31 and k141_61_32 and k141_61_34) | -
B-ketoacyl synthetase (n-C16:1) | Acetyl-CoA + 19 H+ + 7 Malonyl CoA + 13 Nicotinamide adenine dinucleotide phosphate - reduced -> 7 CO2 + 8 Coenzyme A + 6 H2O + Hexadecenoate (n-C16:1) + 13 Nicotinamide adenine dinucleotide phosphate | cytosol | - | (k141_61_30 and k141_61_31 and k141_61_32) or (k141_61_30 and k141_61_31 and k141_61_32 and k141_61_34) | -

Subsystem: Fatty acid synthesis